Energy Metabolism in Sinorhizobium fredii HH103
Subsystem of EMBL GEMs Sinorhizobium fredii HH103, a genome-scale metabolic model of Sinorhizobium fredii HH103. It holds 3 reactions and 5 genes.
The model file names no subsystems; reactions are grouped by the subsystem or pathway that their identifiers have in BiGG, VMH, KEGG or MetaCyc, so a group may be only a fragment of its pathway.

- Flavin adenine dinucleotide reduced + 2 Nicotinamide adenine dinucleotide + Ferredoxin (reduced form 4:2) ⇌ Flavin adenine dinucleotide oxidized + 2 Nicotinamide adenine dinucleotide - reduced + Ferredoxin (oxidized form 4:2) in the cytosol. NAD:FAD oxidoreductase, encoded by WP_014857653.1 and WP_034859514.1.
- 3 H+ [cytosol] + Nicotinamide adenine dinucleotide - reduced [cytosol] + Ubiquinone [cytosol] → Nicotinamide adenine dinucleotide [cytosol] + 2 H+ [extracellular space] + Ubiquinol [cytosol]. NADH dehydrogenase, encoded by WP_014329045.1 or WP_014329052.1.
- Flavin adenine dinucleotide reduced + Ubiquinone → Flavin adenine dinucleotide oxidized + Ubiquinol in the cytosol. Succinate dehydrogenase cytochrome b, encoded by WP_014330207.1.